One subsystem of AGORA2 Salmonella enterica subsp enterica serovar Agona str 57 A 08, a genome-scale metabolic model of Salmonella enterica subsp enterica serovar Agona str 57 A 08, version 2.01: 20 reactions and 31 genes.

1. 3-deoxy-D-arabino-heptulosonate 7-phosphate synthetase, EC 4.1.2.15
   D-Erythrose 4-phosphate + Water + Phosphoenolpyruvate -> 2-Dehydro-3-deoxy-D-arabino-heptonate 7-phosphate + hydrogenphosphate  (cytosol)
   Genes: (SA57_RS22915 or SA57_RS07345 or SA57_RS17710) and unknown genes

2. 3-dehydroquinate synthase, EC 4.2.3.4
   2-Dehydro-3-deoxy-D-arabino-heptonate 7-phosphate -> 3-Dehydroquinate + hydrogenphosphate  (cytosol)
   Genes: WP_033905644.1 or SA57_RS10600

3. 3-dehydroquinate dehydratase, irreversible, EC 4.2.1.10
   3-Dehydroquinate -> 3-Dehydroshikimate + Water  (cytosol)
   Genes: SA57_RS17765

4. shikimate dehydrogenase, EC 1.1.1.25
   3-Dehydroshikimate + proton + Nicotinamide adenine dinucleotide phosphate - reduced <-> Nicotinamide adenine dinucleotide phosphate + Shikimate  (cytosol)
   Genes: SA57_RS20840 or SA57_RS17770 or WP_000166709.1 or SA57_RS00395 or WP_000451196.1 or WP_000383488.1

5. shikimate:NAD+ 3-oxidoreductase
   Nicotinamide adenine dinucleotide + Shikimate <-> 3-Dehydroshikimate + proton + Nicotinamide adenine dinucleotide - reduced  (cytosol)
   Genes: WP_000383488.1

6. shikimate kinase, EC 2.7.1.71
   ATP + Shikimate -> ADP + proton + Shikimate 5-phosphate  (cytosol)
   Genes: 1265656.3.2243_1.peg or 1265656.3.2645_3.peg

7. 3-phosphoshikimate 1-carboxyvinyltransferase, EC 2.5.1.19
   Phosphoenolpyruvate + Shikimate 5-phosphate <-> 5-O-(1-Carboxyvinyl)-3-phosphoshikimate + hydrogenphosphate  (cytosol)
   Genes: 1265656.3.1369_6.peg

8. chorismate synthase, EC 4.2.3.5
   5-O-(1-Carboxyvinyl)-3-phosphoshikimate -> chorismate + hydrogenphosphate  (cytosol)
   Genes: 1265656.3.443.peg

9. chorismate mutase, EC 5.4.99.5
   chorismate -> Prephenate  (cytosol)
   Genes: 1265656.3.1559_10_23.peg or 1265656.3.1561_10_13.peg

10. L-arogenate aminotransferase
   L-Arogenate + 2-Oxoglutarate <-> L-glutamate + Prephenate  (cytosol)
   Genes: WP_024141832.1 or SA57_RS18910

11. Phenylalanine Transaminase, EC 2.6.1.1, 2.6.1.42, 2.6.1.5, 2.6.1.57, 2.6.1.58, 2.6.1.9
   2-Oxoglutarate + L-phenylalanine <-> L-glutamate + keto-phenylpyruvate  (cytosol)
   Genes: 1265656.3.1349_21.peg or 1265656.3.3269_21.peg or 1265656.3.3680_16.peg or 1265656.3.4592_20.peg

12. L-arogenate:2-oxoglutarate aminotransferase, EC 2.6.1.57
   L-Arogenate + Oxaloacetate <-> L-aspartate + Prephenate  (cytosol)
   Genes: 1265656.3.1349_21.peg or 1265656.3.3269_21.peg or 1265656.3.3680_16.peg or 1265656.3.4592_20.peg

13. prephenate dehydratase, EC 4.2.1.51
   proton + Prephenate -> Carbon dioxide + Water + keto-phenylpyruvate  (cytosol)
   Genes: 1265656.3.1561_10_13.peg

14. L-quinate:NADP+ 3-oxidoreductase
   Nicotinamide adenine dinucleotide phosphate + Quinate <-> 3-Dehydroquinate + proton + Nicotinamide adenine dinucleotide phosphate - reduced  (cytosol)
   Genes: WP_000383488.1

15. Quinate:NAD+ 5-oxidoreductase
   Nicotinamide adenine dinucleotide + Quinate <-> 3-Dehydroquinate + proton + Nicotinamide adenine dinucleotide - reduced  (cytosol)
   Genes: WP_000383488.1

16. 2-hydroxy-6-ketonona-2,4-dienedioic acid hydrolase, EC 3.7.1.-
   Water + 2-Hydroxy-6-oxonona-2,4-diene-1,9-dioate -> proton + 2-Oxopent-4-enoate + Succinate  (cytosol)
   Genes: SA57_RS21625 or WP_001098923.1

17. 2-hydroxy-6-ketononotrienedioate hydrolase, EC 3.7.1.14
   Water + 2-hydroxy-6-ketononatrienedioate -> Fumarate + proton + 2-Oxopent-4-enoate  (cytosol)
   Genes: WP_001098923.1 or SA57_RS21625

18. L-Phenylalanine Carboxy-Lyase, EC 4.1.1.28, 4.1.1.53
   proton + L-phenylalanine -> Carbon dioxide + 2-phenylethanamine  (cytosol)
   Genes: SA57_RS16435 or WP_024141809.1

19. L-Phenylalanine ammonia-lyase
   L-phenylalanine <-> trans-Cinnamate + Ammonium  (cytosol)
   Genes: WP_006893755.1 or SA57_RS13460

20. Phenylacetaldehyde:NAD+ Oxidoreductase Phenylalanine Metabolism Styrene Degradation, EC 1.2.1.5
   Water + Nicotinamide adenine dinucleotide + phenylacetaldehyde -> 2 proton + Nicotinamide adenine dinucleotide - reduced + phenylacetate  (cytosol)
   Genes: WP_024141846.1

Subsystem: Phenylalanine metabolism